AGORA2 Vibrio parahaemolyticus RIMD 2210633: Purine synthesis
Organism: Vibrio parahaemolyticus RIMD 2210633
13 reactions and 13 genes.

reaction | equation | compartment | EC | gene rule | PMID
adenylsuccinate lyase | N6-(1,2-Dicarboxyethyl)-AMP ⇌ AMP + Fumarate | cytosol | 4.3.2.2 | 223926.1.peg.1128 | -
adenylosuccinate lyase | (S)-2-[5-Amino-1-(5-phospho-D-ribosyl)imidazole-4-carboxamido]succinate ⇌ 5-Amino-1-(5-Phospho-D-ribosyl)imidazole-4-carboxamide + Fumarate | cytosol | 4.3.2.2 | 223926.1.peg.1128 | -
Phosphoribosylaminoimidazolecarboxamide Formyltransferase | 10-Formyltetrahydrofolate + 5-Amino-1-(5-Phospho-D-ribosyl)imidazole-4-carboxamide ⇌ 5-Formamido-1-(5-phospho-D-ribosyl)imidazole-4-carboxamide + 5,6,7,8-Tetrahydrofolate | cytosol | 2.1.2.3 | 223926.6.2787_12.peg | -
IMP Cyclohydrolase | H2O + IMP ⇌ 5-Formamido-1-(5-phospho-D-ribosyl)imidazole-4-carboxamide | cytosol | 2.1.2.3, 3.5.4.10 | 223926.6.2787_12.peg | -
Glutamine Phosphoribosyldiphosphate Amidotransferase | L-glutamine + H2O + 5-Phospho-alpha-D-ribose 1-diphosphate → L-glutamate + Diphosphate + 5-Phospho-beta-D-ribosylamine | cytosol | 2.4.2.14 | 223926.6.2089.peg | -
phosphoribosylglycinamide synthetase | ATP + Glycine + 5-Phospho-beta-D-ribosylamine → ADP + N1-(5-Phospho-D-ribosyl)glycinamide + H+ + phosphate | cytosol | 6.3.4.13 | 223926.6.2788.peg | -
phosphoribosylglycinamide formyltransferase, irreversible | 10-Formyltetrahydrofolate + N1-(5-Phospho-D-ribosyl)glycinamide → N2-Formyl-N1-(5-phospho-D-ribosyl)glycinamide + H+ + 5,6,7,8-Tetrahydrofolate | cytosol | 2.1.2.2 | 223926.6.2188_3.peg | -
Phosphoribosylformylglycinamidine Synthase | ATP + N2-Formyl-N1-(5-phospho-D-ribosyl)glycinamide + L-glutamine + H2O → ADP + 2-(Formamido)-N1-(5-phospho-D-ribosyl)acetamidine + L-glutamate + H+ + phosphate | cytosol | 6.3.5.3 | 223926.6.634_5_6.peg or 223926.6.634_5_6.peg | -
phosphoribosylaminoimidazole synthase | ATP + 2-(Formamido)-N1-(5-phospho-D-ribosyl)acetamidine → ADP + 5-amino-1-(5-phospho-D-ribosyl)imidazole + 2 H+ + phosphate | cytosol | 6.3.3.1 | 223926.6.2187_8.peg | -
Phosphoribosylaminoimidazole carboxylase | 5-amino-1-(5-phospho-D-ribosyl)imidazole + ATP + Bicarbonate → 5-amino-1-(5-phospho-D-ribosyl)imidazole-4-carboxylate + ADP + H+ + phosphate | cytosol | 4.1.1.21 | 223926.6.2920_22.peg or 223926.6.2921_15.peg | -
phosphoribosylaminoimidazolesuccinocarboxamide synthase | 5-amino-1-(5-phospho-D-ribosyl)imidazole-4-carboxylate + L-aspartate + ATP → (S)-2-[5-Amino-1-(5-phospho-D-ribosyl)imidazole-4-carboxamido]succinate + ADP + H+ + phosphate | cytosol | 6.3.2.6 | 223926.6.1203_10.peg | -
GAR transformylase-T | ATP + Formate + N1-(5-Phospho-D-ribosyl)glycinamide → ADP + N2-Formyl-N1-(5-phospho-D-ribosyl)glycinamide + H+ + phosphate | cytosol | 2.1.2.- | g.421.peg.296 | -
Insosine Kinase | ATP + Inosine → ADP + H+ + IMP | cytosol | 2.7.1.73 | g.421.peg.3147 or g.421.peg.373 | -

Genes: 223926.1.peg.1128, 223926.6.2787_12.peg, 223926.6.2920_22.peg, 223926.6.2921_15.peg, 223926.6.2188_3.peg, g.421.peg.296, 223926.6.2089.peg, g.421.peg.3147, g.421.peg.373, 223926.6.2788.peg, 223926.6.2187_8.peg, 223926.6.1203_10.peg, 223926.6.634_5_6.peg